One subsystem of Lactobacillus casei UW1 (Tjmoutinho/Lactobacillus), a genome-scale metabolic model of Lacticaseibacillus casei UW1: 13 reactions and 5 genes.
The model file names no subsystems; reactions are grouped by the subsystem or pathway that their identifiers have in BiGG, VMH, KEGG or MetaCyc, so a group may be only a fragment of its pathway.

1. 2-methylpropanoyl-CoA:enzyme N6-(dihydrolipoyl)lysine S-(2-methylpropanoyl)transferase, EC 2.3.1.168
   Dihydrolipoamide + Isobutyryl-CoA <=> CoA + S-(2-Methylpropionyl)-dihydrolipoamide  (cytosol)
   Genes: 1051660_._3_._peg_._1470

2. rxn07431, EC 1.2.4.4
   Lipoamide + 2-Methyl-1-hydroxypropyl-TPP <=> TPP + S-(2-Methylpropionyl)-dihydrolipoamide  (cytosol)
   Genes: 1051660_._3_._peg_._1471 and 1051660_._3_._peg_._1472

3. rxn07434, EC 1.2.4.4
   TPP + H+ + 3MOP => CO2 + 2-Methyl-1-hydroxybutyl-TPP  (cytosol)
   Genes: 1051660_._3_._peg_._1471 and 1051660_._3_._peg_._1472

4. rxn07435, EC 1.2.4.4
   Lipoamide + 2-Methyl-1-hydroxybutyl-TPP <=> TPP + S-(2-Methylbutanoyl)-dihydrolipoamide-E  (cytosol)
   Genes: 1051660_._3_._peg_._1471 and 1051660_._3_._peg_._1472

5. rxn07433, EC 1.2.4.4
   Lipoamide + 3-Methyl-1-hydroxybutyl-TPP <=> TPP + S-(3-Methylbutanoyl)-dihydrolipoamide-E  (cytosol)
   Genes: 1051660_._3_._peg_._1471 and 1051660_._3_._peg_._1472

6. rxn07430, EC 1.2.4.4
   TPP + H+ + 3-Methyl-2-oxobutanoate => CO2 + 2-Methyl-1-hydroxypropyl-TPP  (cytosol)
   Genes: 1051660_._3_._peg_._1471 and 1051660_._3_._peg_._1472

7. rxn07432, EC 1.2.4.4
   TPP + H+ + 4MOP => CO2 + 3-Methyl-1-hydroxybutyl-TPP  (cytosol)
   Genes: 1051660_._3_._peg_._1471 and 1051660_._3_._peg_._1472

8. 3-methylbutanoyl-CoA:enzyme N6-(dihydrolipoyl)lysine S-(3-methylbutanoyl)transferase, EC 2.3.1.168
   Dihydrolipoamide + Isovaleryl-CoA <=> CoA + S-(3-Methylbutanoyl)-dihydrolipoamide-E  (cytosol)
   Genes: 1051660_._3_._peg_._1470

9. (S)-2-methylbutanoyl-CoA:enzyme N6-(dihydrolipoyl)lysine S-(2-methylbutanoyl)transferase, EC 2.3.1.168
   Dihydrolipoamide + 2-Methylbutyryl-CoA <=> CoA + S-(2-Methylbutanoyl)-dihydrolipoamide-E  (cytosol)
   Genes: 1051660_._3_._peg_._1470

10. L-Isoleucine:2-oxoglutarate aminotransferase, EC 2.6.1.42
   2-Oxoglutarate + L-Isoleucine <=> L-Glutamate + 3MOP  (cytosol)
   Genes: 1051660_._3_._peg_._2831

11. L-Valine:2-oxoglutarate aminotransferase, EC 2.6.1.42, 2.6.1.6
   2-Oxoglutarate + L-Valine <=> L-Glutamate + 3-Methyl-2-oxobutanoate  (cytosol)
   Genes: 1051660_._3_._peg_._2831

12. L-Leucine:2-oxoglutarate aminotransferase, EC 2.6.1.42, 2.6.1.6, 2.6.1.67
   2-Oxoglutarate + L-Leucine <=> L-Glutamate + 4MOP  (cytosol)
   Genes: 1051660_._3_._peg_._2831

13. acetyl-CoA:propanoyl-CoA 2-C-acetyltransferase, EC 2.3.1.16, 2.3.1.9
   Acetyl-CoA + Propionyl-CoA <=> CoA + 2-Methylacetoacetyl-CoA  (cytosol)
   Genes: 1051660_._3_._peg_._1834

Genes: 1051660_._3_._peg_._1471, 1051660_._3_._peg_._1472, 1051660_._3_._peg_._1470, 1051660_._3_._peg_._2831, 1051660_._3_._peg_._1834

Subsystem: Valine, leucine and isoleucine degradation